One subsystem of EMBL GEMs Escherichia coli IAI39, a genome-scale metabolic model of Escherichia coli IAI39: 4 reactions and 5 genes.
The model file names no subsystems; reactions are grouped by the subsystem or pathway that their identifiers have in BiGG, VMH, KEGG or MetaCyc, so a group may be only a fragment of its pathway.

1. Fatty acid oxidation (tetradecanoate)
   ATP + 7 CoA + 6 FAD + 6 H2O + 6 NAD+ + Tetradecanoate (n-C14:0) => 7 Acetyl-CoA + AMP + 6 FADH2 + 6 H+ + 6 NADH + Diphosphate  (cytosol)
   Genes: YP_002406464.1 and YP_002407256.1 and YP_002409078.1 and YP_002409079.1

2. Fatty acid oxidation (n-C16:0)
   ATP + 8 CoA + 7 FAD + 7 H2O + Hexadecanoate (n-C16:0) + 7 NAD+ => 8 Acetyl-CoA + AMP + 7 FADH2 + 7 H+ + 7 NADH + Diphosphate  (cytosol)
   Genes: YP_002406464.1 and YP_002407256.1 and YP_002409078.1 and YP_002409079.1

3. Fatty acid oxidation (octadecanoate)
   ATP + 9 CoA + 8 FAD + 8 H2O + 8 NAD+ + Octadecanoate (n-C18:0) => 9 Acetyl-CoA + AMP + 8 FADH2 + 8 H+ + 8 NADH + Diphosphate  (cytosol)
   Genes: YP_002406464.1 and YP_002407256.1 and YP_002409078.1 and YP_002409079.1

4. Malonyl-CoA Decarboxylase cytoplasmic, EC 4.1.1.9
   H+ + Malonyl-CoA => Acetyl-CoA + CO2  (cytosol)
   Genes: YP_002409336.1

Subsystem: Fatty Acid Metabolism